One subsystem of zebraGEM2_model (sysbiolux/IDARE-QuickStart), a genome-scale metabolic model of an organism or community that the file does not name: 3 reactions and 5 genes.
The model file names no subsystems; reactions are grouped by the subsystem or pathway that their identifiers have in BiGG, VMH, KEGG or MetaCyc, so a group may be only a fragment of its pathway.

reaction | equation | compartment | EC | gene rule | PMID
Palmitate:CoA ligase (AMP-forming) [peroxisome] | ATP [peroxisomal matrix] + Coenzyme A [peroxisomal matrix] + Hexadecanoate (n-C16:0) [membrane] ⇌ AMP [peroxisomal matrix] + Palmitoyl-CoA (n-C16:0CoA) [membrane] + Diphosphate [peroxisomal matrix] | several | 6.2.1.3 | acsl4b or acsl4a | -
(3S)-3-Hydroxyacyl-CoA:NAD+ oxidoreductase [peroxisome] | (S)-3-Hydroxyacyl-CoA + Nicotinamide adenine dinucleotide ⇌ 3-Oxoacyl-CoA + H+ + Nicotinamide adenine dinucleotide - reduced | peroxisomal matrix | 1.1.1.211, 1.1.1.35 | hsd17b4 or ehhadh | -
Acyl-CoA:acetyl-CoA C-acyltransferase [peroxisome] | 3-Oxoacyl-CoA + Coenzyme A → Acetyl-CoA + Acyl-CoA | peroxisomal matrix | 2.3.1.16 | acaa1 | -

Subsystem: Fatty acid biosynthesis